A KEGG organism pathway
Organism: Candidatus Tokpelaia hoelldoblerii (Prokaryotes > Bacteria > Alphaproteobacteria > Tokpelaia) (part 1 of 5)
Genes are placed on KEGG's reference pathway by orthology. The organism may not use every step.

[Reaction sequence 1]
1. Acetyl-[acyl-carrier protein] + Malonyl-[acyl-carrier protein] <=> Acetoacetyl-[acp]. Acetyl-[acyl-carrier protein] + Malonyl-[acyl-carrier protein] <=> Acetoacetyl-[acp] + CO2 + Acyl-carrier protein (R04355, EC 2.3.1.179, 2.3.1.41). Catalysed by 3-oxoacyl-[acyl-carrier-protein] synthase I: fabB (BHV28_14750); 3-oxoacyl-[acyl-carrier-protein] synthase II: fabF (BHV28_07210), fabF2 (BHV28_09560), BHV28_09570.
2. Acetoacetyl-[acp] <=> (3R)-3-Hydroxybutanoyl-[acyl-carrier protein]. (3R)-3-Hydroxybutanoyl-[acyl-carrier protein] + NADP+ <=> Acetoacetyl-[acp] + NADPH + H+ (R04533, EC 1.1.1.100). Catalysed by 3-oxoacyl-[acyl-carrier protein] reductase: fabG (BHV28_07190).
3. (3R)-3-Hydroxybutanoyl-[acyl-carrier protein] <=> But-2-enoyl-[acyl-carrier protein]. (3R)-3-Hydroxybutanoyl-[acyl-carrier protein] <=> But-2-enoyl-[acyl-carrier protein] + H2O (R04428, EC 4.2.1.59). Catalysed by 3-hydroxyacyl-[acyl-carrier protein] dehydratase / trans-2-decenoyl-[acyl-carrier protein] isomerase: fabA (BHV28_14760); 3-hydroxyacyl-[acyl-carrier-protein] dehydratase: fabZ (BHV28_07570).
4. But-2-enoyl-[acyl-carrier protein] <=> Butyryl-[acp]. Butyryl-[acp] + NAD+ <=> But-2-enoyl-[acyl-carrier protein] + NADH + H+ (R04429, EC 1.3.1.9). Catalysed by enoyl-[acyl-carrier protein] reductase I: fabI (BHV28_14740), fabI (BHV28_16160). Alternatively: Butyryl-[acp] + NADP+ <=> But-2-enoyl-[acyl-carrier protein] + NADPH + H+ (R04430, EC 1.3.1.10). Catalysed by enoyl-[acyl-carrier protein] reductase I: fabI.
5. Butyryl-[acp] + Malonyl-[acyl-carrier protein] <=> 3-Oxohexanoyl-[acp]. Butyryl-[acp] + Malonyl-[acyl-carrier protein] <=> 3-Oxohexanoyl-[acp] + CO2 + Acyl-carrier protein (R04952, EC 2.3.1.179, 2.3.1.41). Catalysed by 3-oxoacyl-[acyl-carrier-protein] synthase I: fabB; 3-oxoacyl-[acyl-carrier-protein] synthase II: fabF, fabF2, BHV28_09570.
6. 3-Oxohexanoyl-[acp] <=> (3R)-3-Hydroxyhexanoyl-[acyl-carrier protein]. (3R)-3-Hydroxyhexanoyl-[acyl-carrier protein] + NADP+ <=> 3-Oxohexanoyl-[acp] + NADPH + H+ (R04953, EC 1.1.1.100). Catalysed by 3-oxoacyl-[acyl-carrier protein] reductase: fabG.
7. (3R)-3-Hydroxyhexanoyl-[acyl-carrier protein] <=> trans-Hex-2-enoyl-[acp]. (3R)-3-Hydroxyhexanoyl-[acyl-carrier protein] <=> trans-Hex-2-enoyl-[acp] + H2O (R04954, EC 4.2.1.59). Catalysed by 3-hydroxyacyl-[acyl-carrier protein] dehydratase / trans-2-decenoyl-[acyl-carrier protein] isomerase: fabA; 3-hydroxyacyl-[acyl-carrier-protein] dehydratase: fabZ.
8. trans-Hex-2-enoyl-[acp] <=> Hexanoyl-[acp]. Hexanoyl-[acp] + NAD+ <=> trans-Hex-2-enoyl-[acp] + NADH + H+ (R04955, EC 1.3.1.9). Catalysed by enoyl-[acyl-carrier protein] reductase I: fabI. Alternatively: Hexanoyl-[acp] + NADP+ <=> trans-Hex-2-enoyl-[acp] + NADPH + H+ (R04956, EC 1.3.1.10). Catalysed by enoyl-[acyl-carrier protein] reductase I: fabI.
9. Hexanoyl-[acp] + Malonyl-[acyl-carrier protein] <=> 3-Oxooctanoyl-[acp]. Hexanoyl-[acp] + Malonyl-[acyl-carrier protein] <=> 3-Oxooctanoyl-[acp] + CO2 + Acyl-carrier protein (R04957, EC 2.3.1.179, 2.3.1.41). Catalysed by 3-oxoacyl-[acyl-carrier-protein] synthase I: fabB; 3-oxoacyl-[acyl-carrier-protein] synthase II: fabF, fabF2, BHV28_09570.
10. 3-Oxooctanoyl-[acp] <=> (3R)-3-Hydroxyoctanoyl-[acyl-carrier protein]. (3R)-3-Hydroxyoctanoyl-[acyl-carrier protein] + NADP+ <=> 3-Oxooctanoyl-[acp] + NADPH + H+ (R04536, EC 1.1.1.100). Catalysed by 3-oxoacyl-[acyl-carrier protein] reductase: fabG.
11. (3R)-3-Hydroxyoctanoyl-[acyl-carrier protein] <=> trans-Oct-2-enoyl-[acp]. (3R)-3-Hydroxyoctanoyl-[acyl-carrier protein] <=> trans-Oct-2-enoyl-[acp] + H2O (R04537, EC 4.2.1.59). Catalysed by 3-hydroxyacyl-[acyl-carrier protein] dehydratase / trans-2-decenoyl-[acyl-carrier protein] isomerase: fabA; 3-hydroxyacyl-[acyl-carrier-protein] dehydratase: fabZ.
12. trans-Oct-2-enoyl-[acp] <=> Octanoyl-[acp]. Octanoyl-[acp] + NAD+ <=> trans-Oct-2-enoyl-[acp] + NADH + H+ (R04958, EC 1.3.1.9). Catalysed by enoyl-[acyl-carrier protein] reductase I: fabI. Alternatively: Octanoyl-[acp] + NADP+ <=> trans-Oct-2-enoyl-[acp] + NADPH + H+ (R04959, EC 1.3.1.10). Catalysed by enoyl-[acyl-carrier protein] reductase I: fabI.
13. Octanoyl-[acp] + Malonyl-[acyl-carrier protein] <=> 3-Oxodecanoyl-[acp]. Octanoyl-[acp] + Malonyl-[acyl-carrier protein] <=> 3-Oxodecanoyl-[acp] + CO2 + Acyl-carrier protein (R04960, EC 2.3.1.179, 2.3.1.41). Catalysed by 3-oxoacyl-[acyl-carrier-protein] synthase I: fabB; 3-oxoacyl-[acyl-carrier-protein] synthase II: fabF, fabF2, BHV28_09570.
14. 3-Oxodecanoyl-[acp] <=> (3R)-3-Hydroxydecanoyl-[acyl-carrier protein]. (3R)-3-Hydroxydecanoyl-[acyl-carrier protein] + NADP+ <=> 3-Oxodecanoyl-[acp] + NADPH (R04534, EC 1.1.1.100). Catalysed by 3-oxoacyl-[acyl-carrier protein] reductase: fabG.
15. (3R)-3-Hydroxydecanoyl-[acyl-carrier protein] <=> trans-Dec-2-enoyl-[acp]. (3R)-3-Hydroxydecanoyl-[acyl-carrier protein] <=> trans-Dec-2-enoyl-[acp] + H2O (R04535, EC 4.2.1.59). Catalysed by 3-hydroxyacyl-[acyl-carrier protein] dehydratase / trans-2-decenoyl-[acyl-carrier protein] isomerase: fabA; 3-hydroxyacyl-[acyl-carrier-protein] dehydratase: fabZ.
16. trans-Dec-2-enoyl-[acp] <=> Decanoyl-[acp]. Decanoyl-[acp] + NAD+ <=> trans-Dec-2-enoyl-[acp] + NADH + H+ (R04961, EC 1.3.1.9). Catalysed by enoyl-[acyl-carrier protein] reductase I: fabI. Alternatively: Decanoyl-[acp] + NADP+ <=> trans-Dec-2-enoyl-[acp] + NADPH + H+ (R04962, EC 1.3.1.10). Catalysed by enoyl-[acyl-carrier protein] reductase I: fabI.
17. Decanoyl-[acp] + Malonyl-[acyl-carrier protein] <=> 3-Oxododecanoyl-[acp]. Decanoyl-[acp] + Malonyl-[acyl-carrier protein] <=> 3-Oxododecanoyl-[acp] + CO2 + Acyl-carrier protein (R04963, EC 2.3.1.179, 2.3.1.41). Catalysed by 3-oxoacyl-[acyl-carrier-protein] synthase I: fabB; 3-oxoacyl-[acyl-carrier-protein] synthase II: fabF, fabF2, BHV28_09570.
18. 3-Oxododecanoyl-[acp] <=> (3R)-3-Hydroxydodecanoyl-[acyl-carrier protein]. (3R)-3-Hydroxydodecanoyl-[acyl-carrier protein] + NADP+ <=> 3-Oxododecanoyl-[acp] + NADPH + H+ (R04964, EC 1.1.1.100). Catalysed by 3-oxoacyl-[acyl-carrier protein] reductase: fabG.
19. (3R)-3-Hydroxydodecanoyl-[acyl-carrier protein] <=> trans-Dodec-2-enoyl-[acp]. (3R)-3-Hydroxydodecanoyl-[acyl-carrier protein] <=> trans-Dodec-2-enoyl-[acp] + H2O (R04965, EC 4.2.1.59). Catalysed by 3-hydroxyacyl-[acyl-carrier protein] dehydratase / trans-2-decenoyl-[acyl-carrier protein] isomerase: fabA; 3-hydroxyacyl-[acyl-carrier-protein] dehydratase: fabZ.
20. trans-Dodec-2-enoyl-[acp] <=> Dodecanoyl-[acyl-carrier protein]. Dodecanoyl-[acyl-carrier protein] + NAD+ <=> trans-Dodec-2-enoyl-[acp] + NADH + H+ (R04724, EC 1.3.1.9). Catalysed by enoyl-[acyl-carrier protein] reductase I: fabI. Alternatively: Dodecanoyl-[acyl-carrier protein] + NADP+ <=> trans-Dodec-2-enoyl-[acp] + NADPH + H+ (R04725, EC 1.3.1.10). Catalysed by enoyl-[acyl-carrier protein] reductase I: fabI.
21. Dodecanoyl-[acyl-carrier protein] + Malonyl-[acyl-carrier protein] <=> 3-Oxotetradecanoyl-[acp]. Dodecanoyl-[acyl-carrier protein] + Malonyl-[acyl-carrier protein] <=> 3-Oxotetradecanoyl-[acp] + CO2 + Acyl-carrier protein (R04726, EC 2.3.1.179, 2.3.1.41). Catalysed by 3-oxoacyl-[acyl-carrier-protein] synthase I: fabB; 3-oxoacyl-[acyl-carrier-protein] synthase II: fabF, fabF2, BHV28_09570.
22. 3-Oxotetradecanoyl-[acp] <=> (3R)-3-Hydroxytetradecanoyl-[acyl-carrier protein]. (3R)-3-Hydroxytetradecanoyl-[acyl-carrier protein] + NADP+ <=> 3-Oxotetradecanoyl-[acp] + NADPH + H+ (R04566, EC 1.1.1.100). Catalysed by 3-oxoacyl-[acyl-carrier protein] reductase: fabG.
23. (3R)-3-Hydroxytetradecanoyl-[acyl-carrier protein] <=> trans-Tetradec-2-enoyl-[acp]. (3R)-3-Hydroxytetradecanoyl-[acyl-carrier protein] <=> trans-Tetradec-2-enoyl-[acp] + H2O (R04568, EC 4.2.1.59). Catalysed by 3-hydroxyacyl-[acyl-carrier protein] dehydratase / trans-2-decenoyl-[acyl-carrier protein] isomerase: fabA; 3-hydroxyacyl-[acyl-carrier-protein] dehydratase: fabZ.
24. trans-Tetradec-2-enoyl-[acp] <=> Tetradecanoyl-[acp]. Tetradecanoyl-[acp] + NAD+ <=> trans-Tetradec-2-enoyl-[acp] + NADH + H+ (R04966, EC 1.3.1.9). Catalysed by enoyl-[acyl-carrier protein] reductase I: fabI. Alternatively: Tetradecanoyl-[acp] + NADP+ <=> trans-Tetradec-2-enoyl-[acp] + NADPH + H+ (R04967, EC 1.3.1.10). Catalysed by enoyl-[acyl-carrier protein] reductase I: fabI.
25. Tetradecanoyl-[acp] + Malonyl-[acyl-carrier protein] <=> 3-Oxohexadecanoyl-[acp]. Tetradecanoyl-[acp] + Malonyl-[acyl-carrier protein] <=> 3-Oxohexadecanoyl-[acp] + CO2 + Acyl-carrier protein (R04968, EC 2.3.1.179, 2.3.1.41). Catalysed by 3-oxoacyl-[acyl-carrier-protein] synthase I: fabB; 3-oxoacyl-[acyl-carrier-protein] synthase II: fabF, fabF2, BHV28_09570.
26. 3-Oxohexadecanoyl-[acp] <=> (3R)-3-Hydroxypalmitoyl-[acyl-carrier protein]. (3R)-3-Hydroxypalmitoyl-[acyl-carrier protein] + NADP+ <=> 3-Oxohexadecanoyl-[acp] + NADPH + H+ (R04543, EC 1.1.1.100). Catalysed by 3-oxoacyl-[acyl-carrier protein] reductase: fabG.
27. (3R)-3-Hydroxypalmitoyl-[acyl-carrier protein] <=> trans-Hexadec-2-enoyl-[acp]. (3R)-3-Hydroxypalmitoyl-[acyl-carrier protein] <=> trans-Hexadec-2-enoyl-[acp] + H2O (R04544, EC 4.2.1.59). Catalysed by 3-hydroxyacyl-[acyl-carrier protein] dehydratase / trans-2-decenoyl-[acyl-carrier protein] isomerase: fabA; 3-hydroxyacyl-[acyl-carrier-protein] dehydratase: fabZ.
28. trans-Hexadec-2-enoyl-[acp] <=> Hexadecanoyl-[acp]. Hexadecanoyl-[acp] + NAD+ <=> trans-Hexadec-2-enoyl-[acp] + NADH + H+ (R04969, EC 1.3.1.9). Catalysed by enoyl-[acyl-carrier protein] reductase I: fabI. Alternatively: Hexadecanoyl-[acp] + NADP+ <=> trans-Hexadec-2-enoyl-[acp] + NADPH + H+ (R04970, EC 1.3.1.10). Catalysed by enoyl-[acyl-carrier protein] reductase I: fabI.

[Reaction sequence 2]
1. Acetyl-CoA + Oxaloacetate <=> Citrate. Citrate + CoA <=> Acetyl-CoA + H2O + Oxaloacetate (R00351, EC 2.3.3.1). Catalysed by citrate synthase: gltA (BHV28_07610).
2. Citrate <=> Isocitrate. Citrate <=> cis-Aconitate + H2O (R01325, EC 4.2.1.3). Catalysed by aconitate hydratase: BHV28_11690. Then: Isocitrate <=> cis-Aconitate + H2O (R01900, EC 4.2.1.3). Catalysed by aconitate hydratase: BHV28_11690. Alternatively: Citrate <=> Isocitrate (R01324, EC 4.2.1.3). Catalysed by aconitate hydratase: BHV28_11690.
3. Isocitrate <=> 2-Oxoglutarate. Isocitrate + NADP+ <=> Oxalosuccinate + NADPH + H+ (R01899, EC 1.1.1.42). Catalysed by isocitrate dehydrogenase: BHV28_08610. Then: Oxalosuccinate <=> 2-Oxoglutarate + CO2 (R00268, EC 1.1.1.42). Catalysed by isocitrate dehydrogenase: BHV28_08610. Alternatively: Isocitrate + NADP+ <=> 2-Oxoglutarate + CO2 + NADPH + H+ (R00267, EC 1.1.1.42). Catalysed by isocitrate dehydrogenase: BHV28_08610.
4. 2-Oxoglutarate + Enzyme N6-(lipoyl)lysine => [Dihydrolipoyllysine-residue succinyltransferase] S-succinyldihydrolipoyllysine. 2-Oxoglutarate + Thiamin diphosphate <=> 3-Carboxy-1-hydroxypropyl-ThPP + CO2 (R00621, EC 1.2.4.2). Catalysed by 2-oxoglutarate dehydrogenase E1 component: BHV28_17190. Then: 3-Carboxy-1-hydroxypropyl-ThPP + Enzyme N6-(lipoyl)lysine <=> [Dihydrolipoyllysine-residue succinyltransferase] S-succinyldihydrolipoyllysine + Thiamin diphosphate (R03316, EC 1.2.4.2). Catalysed by 2-oxoglutarate dehydrogenase E1 component: BHV28_17190. Alternatively: 2-Oxoglutarate + Enzyme N6-(lipoyl)lysine <=> [Dihydrolipoyllysine-residue succinyltransferase] S-succinyldihydrolipoyllysine + CO2 (R01700, EC 1.2.4.2). Catalysed by 2-oxoglutarate dehydrogenase E1 component: BHV28_17190.
5. [Dihydrolipoyllysine-residue succinyltransferase] S-succinyldihydrolipoyllysine => Succinyl-CoA + Enzyme N6-(dihydrolipoyl)lysine. Succinyl-CoA + Enzyme N6-(dihydrolipoyl)lysine <=> CoA + [Dihydrolipoyllysine-residue succinyltransferase] S-succinyldihydrolipoyllysine (R02570, EC 2.3.1.61). Catalysed by 2-oxoglutarate dehydrogenase E2 component (dihydrolipoamide succinyltransferase): BHV28_17180.
6. Enzyme N6-(dihydrolipoyl)lysine <=> Enzyme N6-(lipoyl)lysine. Enzyme N6-(dihydrolipoyl)lysine + NAD+ <=> Enzyme N6-(lipoyl)lysine + NADH + H+ (R07618, EC 1.8.1.4). Catalysed by dihydrolipoyl dehydrogenase: BHV28_08290, BHV28_17160.
7. Succinyl-CoA <=> Succinate. ATP + Succinate + CoA <=> ADP + Orthophosphate + Succinyl-CoA (R00405, EC 6.2.1.5). Catalysed by succinyl-CoA synthetase alpha subunit: sucD (BHV28_17200); succinyl-CoA synthetase beta subunit: sucC (BHV28_17210). Alternatively: Succinyl-CoA + Acetate <=> Acetyl-CoA + Succinate (R10343, EC 2.8.3.18). Catalysed by succinyl-CoA:acetate CoA-transferase: BHV28_11450.
8. Succinate <=> Fumarate. Quinone + Succinate <=> Hydroquinone + Fumarate (R02164, EC 1.3.5.1). Catalysed by succinate dehydrogenase flavoprotein subunit: sdhA (BHV28_00340); succinate dehydrogenase iron-sulfur subunit: sdhB (BHV28_00350); succinate dehydrogenase cytochrome b subunit: sdhC (BHV28_00320); succinate dehydrogenase membrane anchor subunit: sdhD (BHV28_00330).
9. Fumarate <=> (S)-Malate. (S)-Malate <=> Fumarate + H2O (R01082, EC 4.2.1.2). Catalysed by fumarate hydratase, class I: BHV28_05970; fumarate hydratase, class II: fumC (BHV28_16110).
10. (S)-Malate <=> Oxaloacetate. (S)-Malate + NAD+ <=> Oxaloacetate + NADH + H+ (R00342, EC 1.1.1.37). Catalysed by malate dehydrogenase: mdh (BHV28_17220).

[Reaction sequence 3]
1. Pyruvate <=> (S)-2-Acetolactate. (S)-2-Acetolactate + CO2 <=> 2 Pyruvate (R00226, EC 2.2.1.6). Catalysed by acetolactate synthase I/II/III large subunit: ilvB (BHV28_12840); acetolactate synthase I/III small subunit: ilvH (BHV28_12830).
2. (S)-2-Acetolactate <=> 3-Hydroxy-3-methyl-2-oxobutanoic acid (R05071, EC 1.1.1.86). Catalysed by ketol-acid reductoisomerase: ilvC (BHV28_12740).
3. 3-Hydroxy-3-methyl-2-oxobutanoic acid => (R)-2,3-Dihydroxy-3-methylbutanoate. (R)-2,3-Dihydroxy-3-methylbutanoate + NADP+ <=> 3-Hydroxy-3-methyl-2-oxobutanoic acid + NADPH + H+ (R04440, EC 1.1.1.86). Catalysed by ketol-acid reductoisomerase: ilvC.
  Alternative to steps 2-3: (S)-2-Acetolactate => (R)-2,3-Dihydroxy-3-methylbutanoate. (R)-2,3-Dihydroxy-3-methylbutanoate + NADP+ <=> (S)-2-Acetolactate + NADPH + H+ (R04439, EC 1.1.1.86). Catalysed by ketol-acid reductoisomerase: ilvC.
4. (R)-2,3-Dihydroxy-3-methylbutanoate <=> 3-Methyl-2-oxobutanoic acid. (R)-2,3-Dihydroxy-3-methylbutanoate <=> 3-Methyl-2-oxobutanoic acid + H2O (R04441, EC 4.2.1.9). Catalysed by dihydroxy-acid dehydratase: ilvD (BHV28_15130).
5. 3-Methyl-2-oxobutanoic acid <=> L-Valine. L-Valine + 2-Oxoglutarate <=> 3-Methyl-2-oxobutanoic acid + L-Glutamate (R01214, EC 2.6.1.42). Catalysed by branched-chain amino acid aminotransferase: BHV28_06080.
6. New starting compound: 2-Oxobutanoate <=> (S)-2-Aceto-2-hydroxybutanoate. Pyruvate + 2-Oxobutanoate <=> (S)-2-Aceto-2-hydroxybutanoate + CO2 (R08648, EC 2.2.1.6). Catalysed by acetolactate synthase I/II/III large subunit: ilvB; acetolactate synthase I/III small subunit: ilvH.
7. (S)-2-Aceto-2-hydroxybutanoate <=> (R)-3-Hydroxy-3-methyl-2-oxopentanoate (R05069, EC 1.1.1.86). Catalysed by ketol-acid reductoisomerase: ilvC.
8. (R)-3-Hydroxy-3-methyl-2-oxopentanoate => (R)-2,3-Dihydroxy-3-methylpentanoate. (R)-2,3-Dihydroxy-3-methylpentanoate + NADP+ <=> (R)-3-Hydroxy-3-methyl-2-oxopentanoate + NADPH + H+ (R05068, EC 1.1.1.86). Catalysed by ketol-acid reductoisomerase: ilvC.
9. (R)-2,3-Dihydroxy-3-methylpentanoate <=> (S)-3-Methyl-2-oxopentanoic acid. (R)-2,3-Dihydroxy-3-methylpentanoate <=> (S)-3-Methyl-2-oxopentanoic acid + H2O (R05070, EC 4.2.1.9). Catalysed by dihydroxy-acid dehydratase: ilvD.
10. (S)-3-Methyl-2-oxopentanoic acid <=> L-Isoleucine. L-Isoleucine + 2-Oxoglutarate <=> (S)-3-Methyl-2-oxopentanoic acid + L-Glutamate (R02199, EC 2.6.1.42). Catalysed by branched-chain amino acid aminotransferase: BHV28_06080.

[Reaction sequence 4]
1. 5-Phospho-alpha-D-ribose 1-diphosphate + L-Glutamine <=> 5-Phosphoribosylamine. 5-Phosphoribosylamine + Diphosphate + L-Glutamate <=> L-Glutamine + 5-Phospho-alpha-D-ribose 1-diphosphate + H2O (R01072, EC 2.4.2.14). Catalysed by amidophosphoribosyltransferase: BHV28_04940.
2. 5-Phosphoribosylamine <=> 5'-Phosphoribosylglycinamide. ATP + 5-Phosphoribosylamine + Glycine <=> ADP + Orthophosphate + 5'-Phosphoribosylglycinamide (R04144, EC 6.3.4.13). Catalysed by phosphoribosylamine---glycine ligase: purD (BHV28_16180).
3. 5'-Phosphoribosylglycinamide <=> 5'-Phosphoribosyl-N-formylglycinamide. 10-Formyltetrahydrofolate + 5'-Phosphoribosylglycinamide <=> Tetrahydrofolate + 5'-Phosphoribosyl-N-formylglycinamide (R04325, EC 2.1.2.2). Catalysed by phosphoribosylglycinamide formyltransferase 1: purN (BHV28_10550).
4. 5'-Phosphoribosyl-N-formylglycinamide <=> 2-(Formamido)-N1-(5'-phosphoribosyl)acetamidine. ATP + 5'-Phosphoribosyl-N-formylglycinamide + L-Glutamine + H2O <=> ADP + Orthophosphate + 2-(Formamido)-N1-(5'-phosphoribosyl)acetamidine + L-Glutamate (R04463, EC 6.3.5.3). Catalysed by phosphoribosylformylglycinamidine synthase subunit PurS: BHV28_09980; phosphoribosylformylglycinamidine synthase subunit PurQ / glutaminase: purQ (BHV28_09990); phosphoribosylformylglycinamidine synthase subunit PurL: purL (BHV28_10010).
5. 2-(Formamido)-N1-(5'-phosphoribosyl)acetamidine <=> Aminoimidazole ribotide. ATP + 2-(Formamido)-N1-(5'-phosphoribosyl)acetamidine <=> ADP + Orthophosphate + Aminoimidazole ribotide (R04208, EC 6.3.3.1). Catalysed by phosphoribosylformylglycinamidine cyclo-ligase: purM (BHV28_10540).
6. Aminoimidazole ribotide <=> 5-Carboxyamino-1-(5-phospho-D-ribosyl)imidazole. ATP + Aminoimidazole ribotide + HCO3- <=> ADP + Orthophosphate + 5-Carboxyamino-1-(5-phospho-D-ribosyl)imidazole (R07404, EC 6.3.4.18). Catalysed by 5-(carboxyamino)imidazole ribonucleotide synthase: purK (BHV28_16470).
7. 5-Carboxyamino-1-(5-phospho-D-ribosyl)imidazole <=> 1-(5-Phospho-D-ribosyl)-5-amino-4-imidazolecarboxylate (R07405, EC 5.4.99.18). Catalysed by 5-(carboxyamino)imidazole ribonucleotide mutase: purE (BHV28_16460).
8. 1-(5-Phospho-D-ribosyl)-5-amino-4-imidazolecarboxylate <=> 1-(5'-Phosphoribosyl)-5-amino-4-(N-succinocarboxamide)-imidazole. ATP + 1-(5-Phospho-D-ribosyl)-5-amino-4-imidazolecarboxylate + L-Aspartate <=> ADP + Orthophosphate + 1-(5'-Phosphoribosyl)-5-amino-4-(N-succinocarboxamide)-imidazole (R04591, EC 6.3.2.6). Catalysed by phosphoribosylaminoimidazole-succinocarboxamide synthase: purC (BHV28_09970).
9. 1-(5'-Phosphoribosyl)-5-amino-4-(N-succinocarboxamide)-imidazole <=> 1-(5'-Phosphoribosyl)-5-amino-4-imidazolecarboxamide. 1-(5'-Phosphoribosyl)-5-amino-4-(N-succinocarboxamide)-imidazole <=> Fumarate + 1-(5'-Phosphoribosyl)-5-amino-4-imidazolecarboxamide (R04559, EC 4.3.2.2). Catalysed by adenylosuccinate lyase: BHV28_10780.
10. 1-(5'-Phosphoribosyl)-5-amino-4-imidazolecarboxamide <=> 1-(5'-Phosphoribosyl)-5-formamido-4-imidazolecarboxamide. 10-Formyltetrahydrofolate + 1-(5'-Phosphoribosyl)-5-amino-4-imidazolecarboxamide <=> Tetrahydrofolate + 1-(5'-Phosphoribosyl)-5-formamido-4-imidazolecarboxamide (R04560, EC 2.1.2.3). Catalysed by phosphoribosylaminoimidazolecarboxamide formyltransferase / IMP cyclohydrolase: purH (BHV28_16550).
11. 1-(5'-Phosphoribosyl)-5-formamido-4-imidazolecarboxamide <=> IMP. IMP + H2O <=> 1-(5'-Phosphoribosyl)-5-formamido-4-imidazolecarboxamide (R01127, EC 3.5.4.10). Catalysed by phosphoribosylaminoimidazolecarboxamide formyltransferase / IMP cyclohydrolase: purH.

[Reaction sequence 5]
1. alpha-D-Glucose <=> alpha-D-Glucose 6-phosphate. ATP + alpha-D-Glucose <=> ADP + alpha-D-Glucose 6-phosphate (R01786, EC 2.7.1.2). Catalysed by glucokinase: BHV28_10320.
2. alpha-D-Glucose 6-phosphate <=> D-Fructose 6-phosphate (R13199, EC 5.3.1.9). Catalysed by glucose-6-phosphate isomerase: pgi (BHV28_14510).
3. D-Fructose 6-phosphate <=> D-Fructose 1,6-bisphosphate. ATP + D-Fructose 6-phosphate <=> ADP + D-Fructose 1,6-bisphosphate (R00756, EC 2.7.1.11). Catalysed by 6-phosphofructokinase 2: BHV28_08180.
4. D-Fructose 1,6-bisphosphate <=> Glycerone phosphate + D-Glyceraldehyde 3-phosphate (R01068, EC 4.1.2.13). Catalysed by fructose-bisphosphate aldolase, class I: BHV28_02680; fructose-bisphosphate aldolase, class II: BHV28_15410.
5. Glycerone phosphate <=> D-Glyceraldehyde 3-phosphate. D-Glyceraldehyde 3-phosphate <=> Glycerone phosphate (R01015, EC 5.3.1.1). Catalysed by triosephosphate isomerase (TIM): tpiA (BHV28_06590).
6. D-Glyceraldehyde 3-phosphate <=> 3-Phospho-D-glyceroyl phosphate. D-Glyceraldehyde 3-phosphate + Orthophosphate + NAD+ <=> 3-Phospho-D-glyceroyl phosphate + NADH + H+ (R01061, EC 1.2.1.12). Catalysed by glyceraldehyde 3-phosphate dehydrogenase (phosphorylating): BHV28_02660.
7. 3-Phospho-D-glyceroyl phosphate <=> 3-Phospho-D-glycerate. ATP + 3-Phospho-D-glycerate <=> ADP + 3-Phospho-D-glyceroyl phosphate (R01512, EC 2.7.2.3). Catalysed by phosphoglycerate kinase: pgk (BHV28_02670).
8. 3-Phospho-D-glycerate <=> 2-Phospho-D-glycerate. 2-Phospho-D-glycerate <=> 3-Phospho-D-glycerate (R01518, EC 5.4.2.11). Catalysed by 2,3-bisphosphoglycerate-dependent phosphoglycerate mutase: gpmA (BHV28_10350).
9. 2-Phospho-D-glycerate <=> Phosphoenolpyruvate. 2-Phospho-D-glycerate <=> Phosphoenolpyruvate + H2O (R00658, EC 4.2.1.11). Catalysed by enolase 1/2/3: eno (BHV28_06640).
10. Phosphoenolpyruvate <=> Pyruvate. ATP + Pyruvate <=> ADP + Phosphoenolpyruvate (R00200, EC 2.7.1.40). Catalysed by pyruvate kinase: BHV28_01350.

[Reaction sequence 6]
1. L-Aspartate <=> 4-Phospho-L-aspartate. ATP + L-Aspartate <=> ADP + 4-Phospho-L-aspartate (R00480, EC 2.7.2.4). Catalysed by aspartate kinase: BHV28_02830.
2. 4-Phospho-L-aspartate <=> L-Aspartate 4-semialdehyde. L-Aspartate 4-semialdehyde + Orthophosphate + NADP+ <=> 4-Phospho-L-aspartate + NADPH + H+ (R02291, EC 1.2.1.11). Catalysed by aspartate-semialdehyde dehydrogenase: asd (BHV28_03210).
3. L-Aspartate 4-semialdehyde <=> (2S,4S)-4-Hydroxy-2,3,4,5-tetrahydrodipicolinate. L-Aspartate 4-semialdehyde + Pyruvate <=> (2S,4S)-4-Hydroxy-2,3,4,5-tetrahydrodipicolinate + H2O (R10147, EC 4.3.3.7). Catalysed by 4-hydroxy-tetrahydrodipicolinate synthase: dapA (BHV28_12620).
4. (2S,4S)-4-Hydroxy-2,3,4,5-tetrahydrodipicolinate <=> 2,3,4,5-Tetrahydrodipicolinate. 2,3,4,5-Tetrahydrodipicolinate + NAD+ + H2O <=> (2S,4S)-4-Hydroxy-2,3,4,5-tetrahydrodipicolinate + NADH + H+ (R04198, EC 1.17.1.8). Catalysed by 4-hydroxy-tetrahydrodipicolinate reductase: dapB (BHV28_10340). Alternatively: 2,3,4,5-Tetrahydrodipicolinate + NADP+ + H2O <=> (2S,4S)-4-Hydroxy-2,3,4,5-tetrahydrodipicolinate + NADPH + H+ (R04199, EC 1.17.1.8). Catalysed by 4-hydroxy-tetrahydrodipicolinate reductase: dapB.
5. 2,3,4,5-Tetrahydrodipicolinate <=> N-Succinyl-2-L-amino-6-oxoheptanedioate. Succinyl-CoA + 2,3,4,5-Tetrahydrodipicolinate + H2O <=> CoA + N-Succinyl-2-L-amino-6-oxoheptanedioate (R04365, EC 2.3.1.117). Catalysed by 2,3,4,5-tetrahydropyridine-2,6-dicarboxylate N-succinyltransferase: dapD (BHV28_16230).
6. N-Succinyl-2-L-amino-6-oxoheptanedioate <=> N-Succinyl-LL-2,6-diaminoheptanedioate. N-Succinyl-LL-2,6-diaminoheptanedioate + 2-Oxoglutarate <=> N-Succinyl-2-L-amino-6-oxoheptanedioate + L-Glutamate (R04475, EC 2.6.1.17). Catalysed by acetylornithine/N-succinyldiaminopimelate aminotransferase: argD (BHV28_11800).
7. N-Succinyl-LL-2,6-diaminoheptanedioate <=> LL-2,6-Diaminoheptanedioate. N-Succinyl-LL-2,6-diaminoheptanedioate + H2O <=> Succinate + LL-2,6-Diaminoheptanedioate (R02734, EC 3.5.1.18). Catalysed by succinyl-diaminopimelate desuccinylase: dapE (BHV28_17440).
8. LL-2,6-Diaminoheptanedioate <=> meso-2,6-Diaminoheptanedioate (R02735, EC 5.1.1.7). Catalysed by diaminopimelate epimerase: dapF (BHV28_17250).
9. meso-2,6-Diaminoheptanedioate <=> L-Lysine. meso-2,6-Diaminoheptanedioate <=> L-Lysine + CO2 (R00451, EC 4.1.1.20). Catalysed by diaminopimelate decarboxylase: lysA (BHV28_01640).

[Reaction sequence 7]
1. ADP <=> dADP. dADP + Thioredoxin disulfide + H2O <=> Thioredoxin + ADP (R02017, EC 1.17.4.1). Catalysed by ribonucleoside-diphosphate reductase alpha chain: BHV28_06090, BHV28_11300; ribonucleoside-diphosphate reductase beta chain: nrdF (BHV28_11290).
2. dADP <=> dATP. ATP + dADP <=> ADP + dATP (R01137, EC 2.7.4.6). Catalysed by nucleoside-diphosphate kinase: ndk (BHV28_08830).
3. New starting compound: GDP <=> dGDP. dGDP + Thioredoxin disulfide + H2O <=> GDP + Thioredoxin (R02019, EC 1.17.4.1). Catalysed by ribonucleoside-diphosphate reductase alpha chain: BHV28_06090, BHV28_11300; ribonucleoside-diphosphate reductase beta chain: nrdF.
4. dGDP <=> dGTP. ATP + dGDP <=> ADP + dGTP (R01857, EC 2.7.4.6). Catalysed by nucleoside-diphosphate kinase: ndk.
5. New starting compound: CDP <=> dCDP. dCDP + Thioredoxin disulfide + H2O <=> Thioredoxin + CDP (R02024, EC 1.17.4.1). Catalysed by ribonucleoside-diphosphate reductase alpha chain: BHV28_06090, BHV28_11300; ribonucleoside-diphosphate reductase beta chain: nrdF.
6. dCDP <=> dCTP. ATP + dCDP <=> ADP + dCTP (R02326, EC 2.7.4.6). Catalysed by nucleoside-diphosphate kinase: ndk.
7. New starting compound: UDP <=> dUDP. dUDP + Thioredoxin disulfide + H2O <=> Thioredoxin + UDP (R02018, EC 1.17.4.1). Catalysed by ribonucleoside-diphosphate reductase alpha chain: BHV28_06090, BHV28_11300; ribonucleoside-diphosphate reductase beta chain: nrdF.
8. dUDP <=> dUTP. ATP + dUDP <=> ADP + dUTP (R02331, EC 2.7.4.6). Catalysed by nucleoside-diphosphate kinase: ndk.

[Reaction sequence 8]
1. Oxaloacetate <=> Phosphoenolpyruvate. ATP + Oxaloacetate <=> ADP + Phosphoenolpyruvate + CO2 (R00341, EC 4.1.1.49). Catalysed by phosphoenolpyruvate carboxykinase (ATP): pckA (BHV28_01410).
2. Phosphoenolpyruvate <=> 2-Phospho-D-glycerate. Reaction R00658 (eno), as in step 9 of reaction sequence 5.
3. 2-Phospho-D-glycerate <=> 3-Phospho-D-glycerate. Reaction R01518 (gpmA), as in step 8 of reaction sequence 5.
4. 3-Phospho-D-glycerate <=> 3-Phospho-D-glyceroyl phosphate. Reaction R01512 (pgk), as in step 7 of reaction sequence 5.
5. 3-Phospho-D-glyceroyl phosphate <=> D-Glyceraldehyde 3-phosphate. Reaction R01061 (BHV28_02660), as in step 6 of reaction sequence 5.
6. D-Glyceraldehyde 3-phosphate <=> Glycerone phosphate. Reaction R01015 (tpiA), as in step 5 of reaction sequence 5.
7. Glycerone phosphate + D-Glyceraldehyde 3-phosphate <=> D-Fructose 1,6-bisphosphate. Reaction R01068 (BHV28_02680, BHV28_15410), as in step 4 of reaction sequence 5.
8. D-Fructose 1,6-bisphosphate <=> D-Fructose 6-phosphate. D-Fructose 1,6-bisphosphate + H2O <=> D-Fructose 6-phosphate + Orthophosphate (R00762, EC 3.1.3.11). Catalysed by fructose-1,6-bisphosphatase II / sedoheptulose-1,7-bisphosphatase: BHV28_09050.

[Reaction sequence 9]
1. GTP <=> Formamidopyrimidine nucleoside triphosphate. GTP + H2O <=> Formamidopyrimidine nucleoside triphosphate (R00428, EC 3.5.4.16). Catalysed by GTP cyclohydrolase IA: folE (BHV28_08980).
2. Formamidopyrimidine nucleoside triphosphate <=> 2,5-Diaminopyrimidine nucleoside triphosphate. Formamidopyrimidine nucleoside triphosphate + H2O <=> 2,5-Diaminopyrimidine nucleoside triphosphate + Formate (R05046, EC 3.5.4.16). Catalysed by GTP cyclohydrolase IA: folE.
3. 2,5-Diaminopyrimidine nucleoside triphosphate <=> 2,5-Diamino-6-(5'-triphosphoryl-3',4'-trihydroxy-2'-oxopentyl)-amino-4-oxopyrimidine (R05048, EC 3.5.4.16). Catalysed by GTP cyclohydrolase IA: folE.
4. 2,5-Diamino-6-(5'-triphosphoryl-3',4'-trihydroxy-2'-oxopentyl)-amino-4-oxopyrimidine <=> 7,8-Dihydroneopterin 3'-triphosphate. 7,8-Dihydroneopterin 3'-triphosphate + H2O <=> 2,5-Diamino-6-(5'-triphosphoryl-3',4'-trihydroxy-2'-oxopentyl)-amino-4-oxopyrimidine (R04639, EC 3.5.4.16). Catalysed by GTP cyclohydrolase IA: folE.
5. 7,8-Dihydroneopterin 3'-triphosphate <=> 6-Carboxy-5,6,7,8-tetrahydropterin. 7,8-Dihydroneopterin 3'-triphosphate + H2O <=> 6-Carboxy-5,6,7,8-tetrahydropterin + Acetaldehyde + Triphosphate (R09959, EC 4.1.2.50). Catalysed by 6-pyruvoyltetrahydropterin/6-carboxytetrahydropterin synthase: queD (BHV28_01130).
6. 6-Carboxy-5,6,7,8-tetrahydropterin <=> 7-Carboxy-7-carbaguanine. 6-Carboxy-5,6,7,8-tetrahydropterin <=> 7-Carboxy-7-carbaguanine + Ammonia (R10002, EC 4.3.99.3). Catalysed by 7-carboxy-7-deazaguanine synthase: queE (BHV28_01120).
7. 7-Carboxy-7-carbaguanine <=> 7-Cyano-7-carbaguanine. 2 ATP + Ammonia + 7-Carboxy-7-carbaguanine <=> 2 AMP + 2 Diphosphate + 7-Cyano-7-carbaguanine (R09978, EC 6.3.4.20). Catalysed by 7-cyano-7-deazaguanine synthase: queC (BHV28_09460).
8. 7-Cyano-7-carbaguanine <=> 7-Aminomethyl-7-carbaguanine. 7-Aminomethyl-7-carbaguanine + 2 NADP+ <=> 7-Cyano-7-carbaguanine + 2 NADPH + 2 H+ (R07605, EC 1.7.1.13). Catalysed by 7-cyano-7-deazaguanine reductase: queF (BHV28_09470).

[Reaction sequence 10]
1. D-Fructose 6-phosphate <=> D-Glucosamine 6-phosphate. L-Glutamine + D-Fructose 6-phosphate <=> L-Glutamate + D-Glucosamine 6-phosphate (R00768, EC 2.6.1.16). Catalysed by glutamine---fructose-6-phosphate transaminase (isomerizing): BHV28_10650, glmS (BHV28_14390).
2. D-Glucosamine 6-phosphate <=> alpha-D-Glucosamine 1-phosphate. alpha-D-Glucosamine 1-phosphate <=> D-Glucosamine 6-phosphate (R02060, EC 5.4.2.10). Catalysed by phosphoglucosamine mutase: glmM (BHV28_02770).
3. alpha-D-Glucosamine 1-phosphate <=> N-Acetyl-alpha-D-glucosamine 1-phosphate. Acetyl-CoA + alpha-D-Glucosamine 1-phosphate <=> CoA + N-Acetyl-alpha-D-glucosamine 1-phosphate (R05332, EC 2.3.1.157). Catalysed by bifunctional UDP-N-acetylglucosamine pyrophosphorylase / glucosamine-1-phosphate N-acetyltransferase: glmU (BHV28_14400).
4. N-Acetyl-alpha-D-glucosamine 1-phosphate <=> UDP-N-acetyl-alpha-D-glucosamine. UTP + N-Acetyl-alpha-D-glucosamine 1-phosphate <=> Diphosphate + UDP-N-acetyl-alpha-D-glucosamine (R00416, EC 2.7.7.23). Catalysed by bifunctional UDP-N-acetylglucosamine pyrophosphorylase / glucosamine-1-phosphate N-acetyltransferase: glmU.
5. UDP-N-acetyl-alpha-D-glucosamine <=> UDP-N-acetyl-3-(1-carboxyvinyl)-D-glucosamine. Phosphoenolpyruvate + UDP-N-acetyl-alpha-D-glucosamine <=> UDP-N-acetyl-3-(1-carboxyvinyl)-D-glucosamine + Orthophosphate (R00660, EC 2.5.1.7). Catalysed by UDP-N-acetylglucosamine 1-carboxyvinyltransferase: murA (BHV28_15000).

This pathway is Metabolic pathways - Candidatus Tokpelaia hoelldoblerii.
KEGG pathway thd01100
Class: Pathway map
